Lactobacillus plantarum strain LL441 (Tjmoutinho/Lactobacillus): superpathway of chorismate metabolism
Organism: Lactiplantibacillus plantarum
3 reactions and 2 genes.
The model file names no subsystems; reactions are grouped by the subsystem or pathway that their identifiers have in BiGG, VMH, KEGG or MetaCyc, so a group may be only a fragment of its pathway.

1. GTP 7,8-8,9-dihydrolase (rxn00299_c), EC 3.5.4.16
   H2O + GTP → Formate + H+ + 7,8-Dihydroneopterin 3'-triphosphate  (cytosol)
   Genes: 1590_._309_._peg_._365 or 1590_._309_._peg_._943

2. 1,4-dihydroxy-2-naphthoate octaprenyltransferase (rxn08333_c), EC 2.5.1.74
   1-4-Dihydroxy-2-naphthoate + Farnesylfarnesylgeraniol → CO2 + PPi + 2-Demethylmenaquinol 8  (cytosol)

3. S-adenosylmethione:2-demthylmenaquinole methyltransferase (menaquinone 8) (rxn08130_c), EC 2.1.1.163
   S-Adenosyl-L-methionine + 2-Demethylmenaquinol 8 → S-Adenosyl-homocysteine + H+ + Menaquinol 8  (cytosol)

Genes: 1590_._309_._peg_._365, 1590_._309_._peg_._943